One subsystem of AGORA2 Clostridium clostridioforme 90A4, a genome-scale metabolic model of Clostridium clostridioforme 90A4, version 2.01: 19 reactions and 49 genes.

reaction | equation | compartment | EC | gene rule | PMID
O3-Acetyl-L-serine acetate-lyase (adding 3,4-dihydroxypyridin-1-yl) | 3,4-Dihydroxypyridine + O-Acetyl-L-serine <-> 3-(3,4-Dihydroxypyridin-1-yl)-L-alanine + Acetate + 2 H+ | cytosol | - | HMPREF1081_RS09805 or WP_002584024.1 | -
aspartate kinase, irreversible | L-aspartate + ATP -> 4-Phospho-L-aspartate + ADP | cytosol | - | 999405.4.135.peg or 999405.4.2893.peg | -
aspartate-semialdehyde dehydrogenase | L-Aspartate 4-semialdehyde + NADP+ + phosphate <-> 4-Phospho-L-aspartate + H+ + NADPH | cytosol | 1.2.1.11 | 999405.4.3594_2.peg | -
Choline sulfate sulfohydrolase | Choline sulfate + H2O -> Choline + H+ + sulfate | cytosol | 3.1.6.6 | HMPREF1081_RS18620 | -
choline dehydrogenase | Choline + NAD+ -> betaine aldehyde + H+ + NADH | cytosol | 1.1.1.-, 1.1.1.1 | HMPREF1081_RS16250 or HMPREF1081_RS08795 or HMPREF1081_RS05035 or WP_002583250.1 or WP_002585977.1 | -
Creatine amidinohydrolase | creatine + H2O <-> Sarcosine + Urea | cytosol | - | HMPREF1081_RS13590 | -
Glycine Hydroxymethyltransferase, Reversible | L-serine + 5,6,7,8-Tetrahydrofolate <-> Glycine + H2O + 5,10-Methylenetetrahydrofolate | cytosol | 2.1.2.1 | 999405.4.3095.peg or 999405.4.4801.peg | -
glycine-cleavage complex | Glycine + H+ + Lipoylprotein -> S-Aminomethyldihydrolipoylprotein + CO2 | cytosol | 1.4.4.2 | (HMPREF1081_RS12460 or HMPREF1081_RS22220) or (HMPREF1081_RS12465 or HMPREF1081_RS22215) | -
glycine cleavage complex | S-Aminomethyldihydrolipoylprotein + 5,6,7,8-Tetrahydrofolate -> Dihydrolipolprotein + 5,10-Methylenetetrahydrofolate + Ammonium | cytosol | 2.1.2.10 | ((HMPREF1081_RS22205 or HMPREF1081_RS12475) and (HMPREF1081_RS22210 or HMPREF1081_RS12470)) or (HMPREF1081_RS03975 or WP_002584179.1) | -
glycine-cleavage complex | Dihydrolipolprotein + NAD+ -> H+ + Lipoylprotein + NADH | cytosol | 1.8.1.4 | (HMPREF1081_RS14890 or HMPREF1081_RS12455 or HMPREF1081_RS22230) or ((HMPREF1081_RS12470 or HMPREF1081_RS22210) and unknown gene) or ((HMPREF1081_RS12465 or HMPREF1081_RS22215) and (HMPREF1081_RS12460 or HMPREF1081_RS22220) and (HMPREF1081_RS12470 or HMPREF1081_RS22210)) | -
Threonine Aldolase | L-threonine <-> Acetaldehyde + Glycine | cytosol | 4.1.2.5 | 999405.4.1071.peg or 999405.4.2082.peg or 999405.4.2720.peg | -
glycerate dehydrogenase | H+ + 3-hydroxypyruvate + NADH <-> D-glycerate + NAD+ | cytosol | 1.1.1.29 | HMPREF1081_RS20120 or HMPREF1081_RS20120 or (WP_002586104.1 or WP_002588547.1 or WP_002583900.1 or WP_002584597.1) or HMPREF1081_RS20120 | -
Glycerate dehydrogenase (NADP) | H+ + 3-hydroxypyruvate + NADPH <-> D-glycerate + NADP+ | cytosol | 1.1.1.79, 1.1.1.81 | HMPREF1081_RS20120 or HMPREF1081_RS20120 | -
homoserine dehydrogenase (NADH) | L-homoserine + NAD+ <-> L-Aspartate 4-semialdehyde + H+ + NADH | cytosol | 1.1.1.3 | 999405.4.2283.peg or 999405.4.5144.peg | -
homoserine dehydrogenase (NADPH) | L-homoserine + NADP+ <-> L-Aspartate 4-semialdehyde + H+ + NADPH | cytosol | 1.1.1.3 | 999405.4.2283.peg or 999405.4.5144.peg | -
3-Phospho-D-glycerateNAD+ 2-oxidoreductase | 3-Phospho-D-glycerate + NAD+ <-> 3-phosphonatooxypyruvate(3-) + H+ + NADH | cytosol | 1.1.1.95 | 999405.4.2991.peg or 999405.4.3810.peg or 999405.4.3999.peg or 999405.4.4997.peg or 999405.4.676.peg or 999405.4.721.peg | -
Phosphoserine Transaminase | 3-phosphonatooxypyruvate(3-) + L-glutamate -> 2-Oxoglutarate + O-Phospho-L-serine | cytosol | 2.6.1.52 | 999405.4.2990_2.peg or 999405.4.6032_2.peg | -
Threonine Synthase | H2O + O-phosphonato-L-homoserine(2-) -> phosphate + L-threonine | cytosol | 4.2.3.1 | 999405.4.3932.peg | -
L-Threonine Deaminase | L-threonine -> 2-Oxobutanoate + Ammonium | cytosol | 4.3.1.19 | 999405.4.2468_1.peg or 999405.4.3398_1.peg or 999405.4.4604_1.peg | -

Subsystem: Glycine, serine, alanine, and threonine metabolism